AGORA 1.03 Parabacteroides gordonii DSM 23371: Transport, extracellular
Organism: Parabacteroides gordonii DSM 23371
129 reactions and 58 genes.

- 2-Hydroxyphenylacetate [extracellular space] + H+ [extracellular space] ⇌ 2-Hydroxyphenylacetate [cytosol] + H+ [cytosol]. 2-Hydroxyphenylacetate transport in via proton symport reversible, no gene assigned.
- 4-Aminobenzoate [extracellular space] + H+ [extracellular space] → 4-Aminobenzoate [cytosol] + H+ [cytosol]. 4-aminobenzoic acid transport via proton symport, no gene assigned.
- 4-hydroxybenzoate [extracellular space] + H+ [extracellular space] ⇌ 4-hydroxybenzoate [cytosol] + H+ [cytosol]. 4-Hydroxybenzoate transport via proton symport, no gene assigned.
- acetaldehyde [extracellular space] ⇌ acetaldehyde [cytosol]. Acetaldehyde Reversible Transport, no gene assigned.
- acetate [extracellular space] + H+ [extracellular space] ⇌ acetate [cytosol] + H+ [cytosol]. Acetate Reversible Transport via Proton Symport, no gene assigned.
- Adenosine [extracellular space] + H+ [extracellular space] ⇌ Adenosine [cytosol] + H+ [cytosol]. Adenosine Transport Cnt3, encoded by g.207225.CDS.3416.
- Adenosylcobalamin [extracellular space] + ATP [cytosol] + H2O [cytosol] → Adenosylcobalamin [cytosol] + ADP [cytosol] + H+ [cytosol] + phosphate [cytosol]. Adenosylcobalamin transport via ABC system, encoded by (g.207225.CDS.728 or g.207225.CDS.943) and (g.207225.CDS.4589 or g.207225.CDS.623) and unknown gene.
- L-alanyl-L-aspartate [extracellular space] + ATP [cytosol] + H2O [cytosol] → ADP [cytosol] + L-alanyl-L-aspartate [cytosol] + H+ [cytosol] + phosphate [cytosol]. L-alanyl-L-aspartate transport via ABC system, encoded by g.207225.CDS.1916.
- L-alanyl-L-glutamine [extracellular space] + ATP [cytosol] + H2O [cytosol] → ADP [cytosol] + L-alanyl-L-glutamine [cytosol] + H+ [cytosol] + phosphate [cytosol]. L-alanyl-L-glutamine transport via ABC system, encoded by g.207225.CDS.1916.
- L-alanyl-L-glutamate [extracellular space] + ATP [cytosol] + H2O [cytosol] → ADP [cytosol] + L-alanyl-L-glutamate [cytosol] + H+ [cytosol] + phosphate [cytosol]. L-alanyl-L-glutamate transport via ABC system, encoded by g.207225.CDS.1916.
- L-alanylglycine [extracellular space] + ATP [cytosol] + H2O [cytosol] → ADP [cytosol] + L-alanylglycine [cytosol] + H+ [cytosol] + phosphate [cytosol]. L-alanylglycine transport via ABC system, encoded by g.207225.CDS.1916.
- L-alanyl-L-histidine [extracellular space] + ATP [cytosol] + H2O [cytosol] → ADP [cytosol] + L-alanyl-L-histidine [cytosol] + H+ [cytosol] + phosphate [cytosol]. L-alanyl-L-histidine transport via ABC system, encoded by g.207225.CDS.1916.
- L-alanyl-L-leucine [extracellular space] + ATP [cytosol] + H2O [cytosol] → ADP [cytosol] + L-alanyl-L-leucine [cytosol] + H+ [cytosol] + phosphate [cytosol]. L-alanyl-L-leucine transport via ABC system, encoded by g.207225.CDS.1916.
- L-alanyl-L-threonine [extracellular space] + ATP [cytosol] + H2O [cytosol] → ADP [cytosol] + L-alanyl-L-threonine [cytosol] + H+ [cytosol] + phosphate [cytosol]. L-alanyl-L-threonine transport via ABC system, encoded by g.207225.CDS.1916.
- L-alanine [extracellular space] + H+ [extracellular space] ⇌ L-alanine [cytosol] + H+ [cytosol]. L-Alanine Reversible Transport via Proton Symport, no gene assigned.
- AMP [extracellular space] + H+ [extracellular space] → AMP [cytosol] + H+ [cytosol]. AMP transport in via proton symport, irreversible, no gene assigned.
- L-arabinose [extracellular space] + ATP [cytosol] + H2O [cytosol] → ADP [cytosol] + L-arabinose [cytosol] + H+ [cytosol] + phosphate [cytosol]. L-arabinose transport via ABC system (EC 3.6.3.17), no gene assigned.
- L-argininium(1+) [extracellular space] + H+ [extracellular space] ⇌ L-argininium(1+) [cytosol] + H+ [cytosol]. L-arganine reversible transport via proton symport, no gene assigned.
- Arsenobetaine [extracellular space] + ATP [cytosol] + H2O [cytosol] → ADP [cytosol] + Arsenobetaine [cytosol] + H+ [cytosol] + phosphate [cytosol]. arsenobetaine transport in via ABC system, encoded by g.207225.CDS.3626 and g.207225.CDS.3765 and g.207225.CDS.3806.
- L-asparagine [extracellular space] + H+ [extracellular space] ⇌ L-asparagine [cytosol] + H+ [cytosol]. L-asparagine reversible transport via proton symport, no gene assigned.
- L-aspartate(1-) [extracellular space] + H+ [extracellular space] ⇌ L-aspartate(1-) [cytosol] + H+ [cytosol]. L-aspartate reversible transport via proton symport, no gene assigned.
- calcium(2+) [extracellular space] + H+ [cytosol] → calcium(2+) [cytosol] + H+ [extracellular space]. Calcium transport via proton antiport, irreversible, encoded by unknown gene.
- ATP [cytosol] + Cob(I)alamin [extracellular space] + H2O [cytosol] → ADP [cytosol] + Cob(I)alamin [cytosol] + H+ [cytosol] + phosphate [cytosol]. Cob(1)alamin transport via ABC system (EC 3.6.3.33), encoded by (g.207225.CDS.4589 or g.207225.CDS.623) and unknown gene and g.207225.CDS.545 and (g.207225.CDS.943 or g.207225.CDS.728).
- ATP [cytosol] + Cob(II)alamin [extracellular space] + H2O [cytosol] → ADP [cytosol] + Cob(II)alamin [cytosol] + H+ [cytosol] + phosphate [cytosol]. Cob(II)alamin transport via ABC system, encoded by (g.207225.CDS.943 or g.207225.CDS.728) and unknown gene and (g.207225.CDS.623 or g.207225.CDS.4589).
- ATP [cytosol] + Cadmium [cytosol] + H2O [cytosol] → ADP [cytosol] + Cadmium [extracellular space] + H+ [cytosol] + phosphate [cytosol]. cadmium transport out via ABC system (EC 3.6.3.3, 3.6.3.46), encoded by g.207225.CDS.69 or g.207225.CDS.2019.
- Cadmium [cytosol] + H+ [extracellular space] + potassium [extracellular space] ⇌ Cadmium [extracellular space] + H+ [cytosol] + potassium [cytosol]. cadmium transport out via antiport, reversible, encoded by g.207225.CDS.3852.
- H+ [extracellular space] + potassium [cytosol] ⇌ H+ [cytosol] + potassium [extracellular space]. potassium proton antiporter, encoded by g.207225.CDS.4469 or g.207225.CDS.2573 or g.207225.CDS.2963 or g.207225.CDS.4405.
- ATP [cytosol] + H2O [cytosol] + potassium [extracellular space] → ADP [cytosol] + H+ [extracellular space] + potassium [cytosol] + phosphate [cytosol]. H+/K+ Gastric/Non-Gastric P-ATPase And ABC ATPase (EC 3.6.3.10, 3.6.3.12), encoded by g.207225.CDS.3617 or g.207225.CDS.3214 or g.207225.CDS.3721.
- H+ [extracellular space] + potassium [extracellular space] + Zinc [cytosol] ⇌ H+ [cytosol] + potassium [cytosol] + Zinc [extracellular space]. Zinc transport out via antiport, encoded by g.207225.CDS.3852.
- ATP [cytosol] + H2O [cytosol] + Zinc [extracellular space] → ADP [cytosol] + H+ [cytosol] + phosphate [cytosol] + Zinc [cytosol]. zinc transport via ABC system (EC 3.6.3.5), encoded by g.207225.CDS.2901 and g.207225.CDS.1701 and g.207225.CDS.2748.
- ATP [cytosol] + L-cysteinylglycine [extracellular space] + H2O [cytosol] → ADP [cytosol] + L-cysteinylglycine [cytosol] + H+ [cytosol] + phosphate [cytosol]. L-cysteinylglycine transport via ABC system, encoded by g.207225.CDS.1916.
- CO2 [extracellular space] ⇌ CO2 [cytosol]. CO2 Transporter via Diffusion, encoded by unknown gene.
- chromate [cytosol] + H+ [extracellular space] ⇌ chromate [extracellular space] + H+ [cytosol]. chromate transport out via proton antiport, encoded by g.207225.CDS.1760 or g.207225.CDS.1031.
- ATP [cytosol] + crotonobetaine [extracellular space] + H2O [cytosol] → ADP [cytosol] + crotonobetaine [cytosol] + H+ [cytosol] + phosphate [cytosol]. Crotono-betaine ABC transport, encoded by g.207225.CDS.3806 and g.207225.CDS.3765 and g.207225.CDS.3626.
- L-cysteine [extracellular space] + H+ [extracellular space] ⇌ L-cysteine [cytosol] + H+ [cytosol]. L-cysteine reversible transport via proton symport, no gene assigned.
- Cytidine [extracellular space] + H+ [extracellular space] ⇌ Cytidine [cytosol] + H+ [cytosol]. Cytidine Transport in via Proton Symport, Reversible, encoded by g.207225.CDS.3416.
- 2-deoxyadenosine [extracellular space] + H+ [extracellular space] ⇌ 2-deoxyadenosine [cytosol] + H+ [cytosol]. deoxyadenosine transport in via proton symport reversible, encoded by unknown gene and g.207225.CDS.3416.
- Deoxycytidine [extracellular space] + H+ [extracellular space] ⇌ Deoxycytidine [cytosol] + H+ [cytosol]. deoxycytidine transport in via proton symport reversible, encoded by g.207225.CDS.3416.
- Deoxyguanosine [extracellular space] + H+ [extracellular space] → Deoxyguanosine [cytosol] + H+ [cytosol]. deoxyguanosine transport in via proton symport, encoded by g.207225.CDS.3416.
- Deoxyinosine [extracellular space] + H+ [extracellular space] → Deoxyinosine [cytosol] + H+ [cytosol]. deoxyinosine transport in via proton symport, encoded by g.207225.CDS.3416.
- Deoxyuridine [extracellular space] + H+ [extracellular space] → Deoxyuridine [cytosol] + H+ [cytosol]. deoxyuridine transport in via proton symport, encoded by g.207225.CDS.3416.
- H+ [extracellular space] + (R)-lactate [extracellular space] ⇌ H+ [cytosol] + (R)-lactate [cytosol]. D-Lactate Transport via Proton Symport, no gene assigned.
- ethanol [extracellular space] ⇌ ethanol [cytosol]. Ethanol Reversible Transport, no gene assigned.
- ATP [cytosol] + Fe2+ [extracellular space] + H2O [cytosol] → ADP [cytosol] + Fe2+ [cytosol] + H+ [cytosol] + phosphate [cytosol]. iron (II) transport via ABC system, encoded by g.207225.CDS.4847.
- 2 Fe2+ + H+ + NAD+ ⇌ 2 Fe3+ + NADH in the cytosol. Fe2 NAD oxidoreductase, encoded by g.207225.CDS.4564.
- ATP [cytosol] + Fe3+ [extracellular space] + H2O [cytosol] → ADP [cytosol] + Fe3+ [cytosol] + H+ [cytosol] + phosphate [cytosol]. iron (III) transport via ABC system (EC 3.6.3.30), encoded by unknown gene.
- ATP [cytosol] + 2 Citrate [extracellular space] + Fe3+ [extracellular space] + H2O [cytosol] → ADP [cytosol] + 2 Citrate [cytosol] + Fe3+ [cytosol] + H+ [cytosol] + phosphate [cytosol]. iron (III) dicitrate transport via ABC system, encoded by g.207225.CDS.4195.
- Formate [extracellular space] + H+ [extracellular space] ⇌ Formate [cytosol] + H+ [cytosol]. formate transport in via proton symport, no gene assigned.
- Fumarate [extracellular space] + H+ [extracellular space] ⇌ Fumarate [cytosol] + H+ [cytosol]. fumarate reversible transport via symport, no gene assigned.
- D-Galacturonate [cytosol] + H+ [cytosol] ⇌ D-Galacturonate [extracellular space] + H+ [extracellular space]. galacturonate transport in via proton symport, encoded by g.207225.CDS.1310.
- ATP [cytosol] + gamma-butyrobetaine [extracellular space] + H2O [cytosol] → ADP [cytosol] + gamma-butyrobetaine [cytosol] + H+ [cytosol] + phosphate [cytosol]. gbbtn[c] ABC transport, encoded by g.207225.CDS.3806 and g.207225.CDS.3626 and g.207225.CDS.3765.
- glycolaldehyde [extracellular space] ⇌ glycolaldehyde [cytosol]. Glycoaldehydye reversible transport, no gene assigned.
- D-glucuronate [extracellular space] + H+ [extracellular space] ⇌ D-glucuronate [cytosol] + H+ [cytosol]. glucuronate transport in via proton symport, encoded by g.207225.CDS.1310.
- ATP [cytosol] + D-glucose [extracellular space] + H2O [cytosol] → ADP [cytosol] + D-glucose [cytosol] + H+ [cytosol] + phosphate [cytosol]. D-glucose transport via ABC system (EC 3.6.3.17), no gene assigned.
- L-glutamine [extracellular space] + H+ [extracellular space] ⇌ L-glutamine [cytosol] + H+ [cytosol]. L-glutamine reversible transport via proton symport, no gene assigned.
- L-glutamate(1-) [extracellular space] + H+ [extracellular space] ⇌ L-glutamate(1-) [cytosol] + H+ [cytosol]. L-glutamate transport via proton symport, reversible, no gene assigned.
- ATP [cytosol] + Glycyl-L-asparagine [extracellular space] + H2O [cytosol] → ADP [cytosol] + Glycyl-L-asparagine [cytosol] + H+ [cytosol] + phosphate [cytosol]. Glycyl-L-asparagine transport via ABC system, encoded by g.207225.CDS.1916.
- ATP [cytosol] + Glycyl-L-aspartate [extracellular space] + H2O [cytosol] → ADP [cytosol] + Glycyl-L-aspartate [cytosol] + H+ [cytosol] + phosphate [cytosol]. Glycyl-L-aspartate transport via ABC system, encoded by g.207225.CDS.1916.
- ATP [cytosol] + glycine betaine [extracellular space] + H2O [cytosol] → ADP [cytosol] + glycine betaine [cytosol] + H+ [cytosol] + phosphate [cytosol]. Glycine betaine transport via ABC system, encoded by (g.207225.CDS.3765 and g.207225.CDS.3626 and g.207225.CDS.3806) or g.207225.CDS.3765.
- ATP [cytosol] + Gly-Cys [extracellular space] + H2O [cytosol] → ADP [cytosol] + Gly-Cys [cytosol] + H+ [cytosol] + phosphate [cytosol]. Gly-Cys ABC transporter, encoded by g.207225.CDS.1916.
- Glycerol [cytosol] ⇌ Glycerol [extracellular space]. Glycerol Transport via Channel, encoded by g.207225.CDS.4759.
- ATP [cytosol] + Glycyl-L-glutamine [extracellular space] + H2O [cytosol] → ADP [cytosol] + Glycyl-L-glutamine [cytosol] + H+ [cytosol] + phosphate [cytosol]. Glycyl-L-glutamine transport via ABC system, encoded by g.207225.CDS.1916.
- ATP [cytosol] + Glycyl-L-glutamate [extracellular space] + H2O [cytosol] → ADP [cytosol] + Glycyl-L-glutamate [cytosol] + H+ [cytosol] + phosphate [cytosol]. Glycyl-L-glutamate transport via ABC system, encoded by g.207225.CDS.1916.
- Glycylleucine [extracellular space] + H+ [extracellular space] → Glycylleucine [cytosol] + H+ [cytosol]. Transport of Glycylleucine by the Apical Pept1 Amino Acid Transporters, encoded by g.207225.CDS.1916.
- ATP [cytosol] + Glycyl-L-methionine [extracellular space] + H2O [cytosol] → ADP [cytosol] + Glycyl-L-methionine [cytosol] + H+ [cytosol] + phosphate [cytosol]. Glycyl-L-methionine transport via ABC system, encoded by g.207225.CDS.1916.
- ATP [cytosol] + Glycylphenylalanine [extracellular space] + H2O [cytosol] → ADP [cytosol] + Glycylphenylalanine [cytosol] + H+ [cytosol] + phosphate [cytosol]. Glycyl-L-phenylalanine transport via ABC system, encoded by g.207225.CDS.1916.
- ATP [cytosol] + Glycylproline [extracellular space] + H2O [cytosol] → ADP [cytosol] + Glycylproline [cytosol] + H+ [cytosol] + phosphate [cytosol]. Glycyl-L-proline transport via ABC system, encoded by g.207225.CDS.1916.
- ATP [cytosol] + Glycyl-L-tyrosine [extracellular space] + H2O [cytosol] → ADP [cytosol] + Glycyl-L-tyrosine [cytosol] + H+ [cytosol] + phosphate [cytosol]. Glycyl-L-tyrosine transport via ABC system, encoded by g.207225.CDS.1916.
- Glycine [extracellular space] + H+ [extracellular space] ⇌ Glycine [cytosol] + H+ [cytosol]. Glycine Reversible Transport via Proton Symport, no gene assigned.
- Reduced glutathione [extracellular space] → Reduced glutathione [cytosol]. glutathione transport, no gene assigned.
- Guanine [extracellular space] + H+ [extracellular space] → Guanine [cytosol] + H+ [cytosol]. guanine transport in via proton symport, no gene assigned.
- H2O [extracellular space] ⇌ H2O [cytosol]. H2O Transport via Diffusion, encoded by unknown gene.
- ATP [cytosol] + H2O [cytosol] + Protoheme [extracellular space] → ADP [cytosol] + H+ [cytosol] + Protoheme [cytosol] + phosphate [cytosol]. Heme transport via ABC system (EC 3.6.3.41), encoded by unknown gene.
- ATP [cytosol] + H2O [cytosol] + Hg2+ [cytosol] → ADP [cytosol] + H+ [cytosol] + Hg2+ [extracellular space] + phosphate [cytosol]. Mercury (Hg+2) ABC transporter, encoded by g.207225.CDS.69 or g.207225.CDS.2019.
- H+ [extracellular space] + L-histidine [extracellular space] ⇌ H+ [cytosol] + L-histidine [cytosol]. L-histidine reversible transport via proton symport, no gene assigned.
- Hypoxanthine [extracellular space] → Hypoxanthine [cytosol]. Hypoxanthine transport irreversible, encoded by g.207225.CDS.3786.
- H+ [extracellular space] + Inosine [extracellular space] ⇌ H+ [cytosol] + Inosine [cytosol]. Inosine Transport in via Proton Symport, Reversible, encoded by g.207225.CDS.3416.
- ATP [cytosol] + H2O [cytosol] + Lactose [extracellular space] → ADP [cytosol] + H+ [cytosol] + Lactose [cytosol] + phosphate [cytosol]. lactose transport via ABC system (import), no gene assigned.
- H+ [extracellular space] + L-leucine [extracellular space] ⇌ H+ [cytosol] + L-leucine [cytosol]. L-leucine reversible transport via proton symport, no gene assigned.
- H+ [extracellular space] + L-lysinium(1+) [cytosol] ⇌ H+ [cytosol] + L-lysinium(1+) [extracellular space]. L-lysine transport out via proton antiport reversible, encoded by g.207225.CDS.3096.
- ATP [cytosol] + H2O [cytosol] + Maltose [extracellular space] → ADP [cytosol] + H+ [cytosol] + Maltose [cytosol] + phosphate [cytosol]. maltose transport via ABC system (EC 3.6.3.19), no gene assigned.
- ATP [cytosol] + H2O [cytosol] + D-Mannose [extracellular space] → ADP [cytosol] + H+ [cytosol] + D-Mannose [cytosol] + phosphate [cytosol]. mannose transport via ABC transporter, no gene assigned.
- ATP [cytosol] + H2O [cytosol] + L-methionyl-L-alanine [extracellular space] → ADP [cytosol] + H+ [cytosol] + L-methionyl-L-alanine [cytosol] + phosphate [cytosol]. L-methionyl-L-alanine transport via ABC system, encoded by g.207225.CDS.1916.
- L-Methionine Sulfoxide + Reduced thioredoxin ⇌ H2O + L-methionine + Oxidized thioredoxin in the cytosol. L-methionine-S-oxide reductase, reversible, encoded by g.207225.CDS.511 or g.207225.CDS.2027.
- H+ [extracellular space] + L-methionine [extracellular space] ⇌ H+ [cytosol] + L-methionine [cytosol]. L-methionine reversible transport via proton symport, no gene assigned.
- H+ [extracellular space] + Mn2+ [extracellular space] → H+ [cytosol] + Mn2+ [cytosol]. manganese transport in via proton symport, encoded by g.207225.CDS.2834.
- H+ [cytosol] + Nicotinate [cytosol] ⇌ H+ [extracellular space] + Nicotinate [extracellular space]. Nicotinic acid transport by proton symport reversible, no gene assigned.
- H+ [extracellular space] + Sodium [cytosol] ⇌ H+ [cytosol] + Sodium [extracellular space]. Sodium Proton Antiporter (H:Na Is 1:1), encoded by g.207225.CDS.2643 or g.207225.CDS.3086 or (g.207225.CDS.3086 and unknown gene).
- Ammonium [extracellular space] ⇌ Ammonium [cytosol]. Transport of Ammonium ion, no gene assigned.
- ATP [cytosol] + H2O [cytosol] + Nitrate [extracellular space] → ADP [cytosol] + H+ [cytosol] + Nitrate [cytosol] + phosphate [cytosol]. nitrate transport via ABC system, encoded by g.207225.CDS.169.
- O2 [extracellular space] ⇌ O2 [cytosol]. O2 Transport (Diffusion), encoded by unknown gene.
- ATP [cytosol] + H2O [cytosol] + Lead [cytosol] → ADP [cytosol] + H+ [cytosol] + Lead [extracellular space] + phosphate [cytosol]. Lead (Pb+2) ABC transporter, encoded by g.207225.CDS.2019 or g.207225.CDS.69.
- H+ [extracellular space] + L-phenylalanine [extracellular space] ⇌ H+ [cytosol] + L-phenylalanine [cytosol]. L-phenylalanine reversible transport via proton symport, no gene assigned.
- ATP [cytosol] + H2O [cytosol] + phosphate [extracellular space] → ADP [cytosol] + H+ [cytosol] + 2 phosphate [cytosol]. phosphate transport via ABC system (EC 3.6.3.27), encoded by g.207225.CDS.3185 and g.207225.CDS.3831 and g.207225.CDS.3252 and (g.207225.CDS.390 or g.207225.CDS.3239).
- H+ [extracellular space] + phosphate [extracellular space] ⇌ H+ [cytosol] + phosphate [cytosol]. Transport of Orthophosphate, encoded by g.207225.CDS.2608.
- 3 Sodium [extracellular space] + phosphate [extracellular space] → 3 Sodium [cytosol] + phosphate [cytosol]. PIt7ir, encoded by g.207225.CDS.1345 or g.207225.CDS.1824.
- propionate [cytosol] → propionate [extracellular space]. propionate transporter, irreversible, no gene assigned.
- H+ [cytosol] + Diphosphate [cytosol] → H+ [extracellular space] + Diphosphate [extracellular space]. Diphosphate export via proton symport, encoded by g.207225.CDS.2608.
- H+ [extracellular space] + L-proline [extracellular space] ⇌ H+ [cytosol] + L-proline [cytosol]. L-Proline Reversible Transport via Proton Symport, no gene assigned.
- Sodium [extracellular space] + L-proline [extracellular space] → Sodium [cytosol] + L-proline [cytosol]. Na+/Proline-L Symporter, encoded by g.207225.CDS.84.
- ATP [cytosol] + H2O [cytosol] + Putrescine [extracellular space] → ADP [cytosol] + H+ [cytosol] + phosphate [cytosol] + Putrescine [cytosol]. Putrescine-ABC transport (EC 3.6.3.31), encoded by g.207225.CDS.2125 and unknown genes and g.207225.CDS.2997 and g.207225.CDS.2659 and g.207225.CDS.2785.
- ATP [cytosol] + H2O [cytosol] + Pyridoxamine [extracellular space] → ADP [cytosol] + H+ [cytosol] + phosphate [cytosol] + Pyridoxamine [cytosol]. Pyridoxamine transport via ECF transporter, no gene assigned.
- ATP [cytosol] + H2O [cytosol] + Pyridoxine [extracellular space] → ADP [cytosol] + H+ [cytosol] + phosphate [cytosol] + Pyridoxine [cytosol]. Pyridoxine transport via ECF transporter, no gene assigned.
- ATP [cytosol] + H2O [cytosol] + Pyridoxal [extracellular space] → ADP [cytosol] + H+ [cytosol] + phosphate [cytosol] + Pyridoxal [cytosol]. Pyridoxal transport via ECF transporter, no gene assigned.
- ATP [cytosol] + H2O [cytosol] + Raffinose [extracellular space] → ADP [cytosol] + H+ [cytosol] + phosphate [cytosol] + Raffinose [cytosol]. raffinose transport via ABC system (import), no gene assigned.
- H+ [extracellular space] + L-Rhamnose [extracellular space] ⇌ H+ [cytosol] + L-Rhamnose [cytosol]. L-rhamnose transport via proton symport, encoded by g.207225.CDS.405.
- H+ [extracellular space] + L-serine [extracellular space] ⇌ H+ [cytosol] + L-serine [cytosol]. L-serine reversible transport via proton symport, no gene assigned.
- ATP [cytosol] + H2O [cytosol] + Siroheme [extracellular space] → ADP [cytosol] + H+ [cytosol] + phosphate [cytosol] + Siroheme [cytosol]. Siroheme transport via ABC system, no gene assigned.
- H+ [extracellular space] + sulfate [extracellular space] ⇌ H+ [cytosol] + sulfate [cytosol]. sulfate transport in via proton symport, encoded by g.207225.CDS.1370.
- ATP [cytosol] + H2O [cytosol] + Spermidine [extracellular space] → ADP [cytosol] + H+ [cytosol] + phosphate [cytosol] + Spermidine [cytosol]. spermidine transport via ABC system (EC 3.6.3.31), encoded by g.207225.CDS.2659 and g.207225.CDS.2997 and g.207225.CDS.2785 and unknown genes and g.207225.CDS.2125.
- H+ [extracellular space] + Succinate [extracellular space] ⇌ H+ [cytosol] + Succinate [cytosol]. succinate transport via proton symport, no gene assigned.
- H+ [extracellular space] + Sucrose [extracellular space] → H+ [cytosol] + Sucrose [cytosol]. sucrose transport in via proton symport, no gene assigned.
- ATP [cytosol] + H2O [cytosol] + Taurine [extracellular space] → ADP [cytosol] + H+ [cytosol] + phosphate [cytosol] + Taurine [cytosol]. taurine transport via ABC system (EC 3.6.3.36), encoded by g.207225.CDS.169.
- H+ [extracellular space] + Thymidine [extracellular space] ⇌ H+ [cytosol] + Thymidine [cytosol]. Thymidine Transport in via Proton Symport Reversible, encoded by g.207225.CDS.3416.
- H+ [cytosol] + Thiamin [extracellular space] ⇌ H+ [extracellular space] + Thiamin [cytosol]. Thiamine Transport in via Proton Antiport, encoded by unknown gene.
- H+ [extracellular space] + L-threonine [extracellular space] ⇌ H+ [cytosol] + L-threonine [cytosol]. L-threonine reversible transport via proton symport, no gene assigned.
- H+ [extracellular space] + L-tyrosine [extracellular space] ⇌ H+ [cytosol] + L-tyrosine [cytosol]. L-tyrosine reversible transport via proton symport, no gene assigned.
- H+ [extracellular space] + Uridine [extracellular space] ⇌ H+ [cytosol] + Uridine [cytosol]. Uridine Transport in via Proton Symport Reversible, encoded by g.207225.CDS.3416.
- H+ [extracellular space] + L-valine [extracellular space] ⇌ H+ [cytosol] + L-valine [cytosol]. L-valine reversible transport via proton symport, no gene assigned.
- H+ [extracellular space] + Xanthine [extracellular space] → H+ [cytosol] + Xanthine [cytosol]. xanthine transport in via proton symport, encoded by g.207225.CDS.4054.
- ATP [cytosol] + H2O [cytosol] + aldehydo-D-xylose [extracellular space] → ADP [cytosol] + H+ [cytosol] + phosphate [cytosol] + aldehydo-D-xylose [cytosol]. D-xylose transport via ABC system, no gene assigned.
- aldehydo-D-xylose [extracellular space] ⇌ aldehydo-D-xylose [cytosol]. D-Xylose Reversible Transport, encoded by (g.207225.CDS.4237 or g.207225.CDS.3837) and unknown gene.
- Chloride [extracellular space] ⇌ Chloride [cytosol]. Major Facilitator(MFS) TCDB:2.A.1.14.6, encoded by g.207225.CDS.268.
- Co2+ [cytosol] ⇌ Co2+ [extracellular space]. cobalt transport in/out via permease (no H+), encoded by g.207225.CDS.2988.
- ATP [cytosol] + Co2+ [extracellular space] + H2O [cytosol] → ADP [cytosol] + Co2+ [cytosol] + H+ [cytosol] + phosphate [cytosol]. Cobalt transport via ABC system, no gene assigned.
- ATP [cytosol] + Cu2+ [extracellular space] + H2O [cytosol] → ADP [cytosol] + Cu2+ [cytosol] + H+ [cytosol] + phosphate [cytosol]. Copper transport via ABC system (EC 3.6.3.4), encoded by g.207225.CDS.2019 or g.207225.CDS.69.
- ATP [cytosol] + Cu2+ [cytosol] + H2O [cytosol] → ADP [cytosol] + Cu2+ [extracellular space] + H+ [cytosol] + phosphate [cytosol]. Copper export via ATPase (EC 3.6.3, 3.6.3.4), encoded by g.207225.CDS.69 or g.207225.CDS.2019.
- ATP [cytosol] + H2O [cytosol] + magnesium [extracellular space] → ADP [cytosol] + H+ [cytosol] + magnesium [cytosol] + phosphate [cytosol]. magnesium transport via ABC system (EC 3.6.3.2), encoded by unknown gene.
- magnesium [cytosol] ⇌ magnesium [extracellular space]. magnesium transport in/out via permease (no H+), encoded by g.207225.CDS.2988.